Cyanoamino acid metabolism in Burkholderia sp. KJ006
Subsystem of Path2Models BMID000000142084, a genome-scale metabolic model of Burkholderia sp. KJ006. It holds 10 reactions and 12 genes.
The model assigns no subsystems; reactions are grouped by the KEGG pathway of their KEGG reaction, so a group may be only a fragment of its pathway. Arrows are two-way because the pipeline did not curate directions.

reaction | equation | compartment | EC | gene rule | PMID
5,10-Methylenetetrahydrofolate:glycine hydroxymethyltransferase | (6R)-5,10-methylenetetrahydrofolate + H2O + glycine <-> L-serine + (6S)-5,6,7,8-tetrahydrofolate | intracellular | 2.1.2.1 | MYA_0690 or MYA_3046 or MYA_3617 or MYA_0142 | -
(5-Glutamyl)-peptide:amino-acid 5-glutamyltransferase | H2O + gamma-Glutamyl-beta-cyanoalanine <-> H(+) + 3-cyano-L-alaninate + L-glutamate | intracellular | 2.3.2.2 | MYA_2436 or MYA_2640 or MYA_4474 or MYA_4733 or MYA_4857 | -
gamma-Glutamyl-beta-aminopropiononitrile amidohydrolase | H2O + gamma-glutamyl-beta-aminopropiononitrile <-> β-aminopropionitrile + L-glutamate | intracellular | 2.3.2.2 | MYA_2436 or MYA_2640 or MYA_4474 or MYA_4733 or MYA_4857 | -
RXN-5341.c | H2O + linamarin <-> beta-D-glucose + 2-hydroxy-2-methylpropanenitrile | intracellular | 3.2.1.21 | MYA_4458 | -
RXN-9674.c | beta-D-glucose + (2R)-2-hydroxy-2-methylbutanenitrile <-> lotaustralin + H2O | intracellular | 3.2.1.21 | MYA_4458 | -
RXN-9588.c | H2O + dhurrin <-> beta-D-glucose + (S)-4-hydroxymandelonitrile | intracellular | 3.2.1.-, 3.2.1.21 | MYA_4458 | -
amygdalin beta-glucosidase | H2O + (R)-amygdalin <-> (R)-prunasin + D-glucopyranose | intracellular | 3.2.1.117, 3.2.1.21 | MYA_4458 | -
(R)-Prunasin beta-D-glucohydrolase | H2O + (R)-prunasin <-> mandelonitrile + D-glucopyranose | intracellular | 3.2.1.118, 3.2.1.21 | MYA_4458 | -
L-Asparagine amidohydrolase | NH4(+) + L-aspartate(1-) <-> L-asparagine zwitterion + H2O | intracellular | 3.5.1.1, 3.5.1.38, 3.5.5.4 | MYA_1673 or MYA_4951 | -
L-aspartate:ammonia ligase (AMP-forming) | H(+) + diphosphate(3-) + AMP + L-asparagine zwitterion <-> NH4(+) + ATP + L-aspartate(1-) | intracellular | 6.3.1.1, 6.3.5.4 | MYA_1673 or MYA_4951 | -

Genes: MYA_1673, MYA_4951, MYA_0690, MYA_3046, MYA_3617, MYA_0142, MYA_2436, MYA_2640, MYA_4474, MYA_4733, MYA_4857, MYA_4458